Pantothenate and CoA biosynthesis in Acinetobacter baumannii strain 1401639.4
Subsystem of iCN718 strain model 1401639.4, a genome-scale metabolic model of Acinetobacter baumannii strain 1401639.4. It holds 11 reactions and 10 genes.

1. Acetolactate synthase, EC 2.2.1.6
   H+ + 2 Pyruvate -> (S)-2-Acetolactate + CO2  (cytosol)
   Genes: ABAYE2836 or (ABAYE3239 and ABAYE3240)

2. 3-methyl-2-oxobutanoate hydroxymethyltransferase, EC 2.1.2.11
   3-Methyl-2-oxobutanoate + H2O + 5,10-Methylenetetrahydrofolate -> 2-Dehydropantoate + 5,6,7,8-Tetrahydrofolate  (cytosol)
   Genes: ABAYE3175

3. 2-dehydropantoate 2-reductase, EC 1.1.1.169
   2-Dehydropantoate + H+ + NADPH -> NADP+ + (R)-Pantoate  (cytosol)
   Genes: ABAYE3238

4. Pantoate---beta-alanine ligase, EC 6.3.2.1
   Beta-Alanine + ATP C10H12N5O13P3 + (R)-Pantoate -> AMP C10H12N5O7P + 2 H+ + (R)-Pantothenate + Diphosphate  (cytosol)
   Genes: ABAYE3174

5. Pantothenate kinase, EC 2.7.1.33
   ATP C10H12N5O13P3 + (R)-Pantothenate -> D-4'-Phosphopantothenate + ADP C10H12N5O10P2 + H+  (cytosol)
   Genes: ABAYE3016

6. Phosphopantothenate-cysteine ligase, EC 6.3.2.5
   D-4'-Phosphopantothenate + CTP C9H12N3O14P3 + L-Cysteine -> N-((R)-4-Phosphopantothenoyl)-L-cysteine + CMP C9H12N3O8P + H+ + Diphosphate  (cytosol)
   Genes: ABAYE0524

7. Phosphopantothenoylcysteine decarboxylase, EC 4.1.1.36
   N-((R)-4-Phosphopantothenoyl)-L-cysteine + H+ -> CO2 + Pantetheine 4'-phosphate  (cytosol)
   Genes: ABAYE0524

8. Pantetheine-phosphate adenylyltransferase, EC 2.7.7.3
   ATP C10H12N5O13P3 + H+ + Pantetheine 4'-phosphate -> Dephospho-CoA + Diphosphate  (cytosol)
   Genes: ABAYE2969

9. Dephospho-CoA kinase, EC 2.7.1.24
   ATP C10H12N5O13P3 + Dephospho-CoA -> ADP C10H12N5O10P2 + CoA + H+  (cytosol)
   Genes: ABAYE3447

10. ATP:pantothenoyl-L-cysteine 4'-phosphotransferase, EC 2.7.1.33
   ATP C10H12N5O13P3 + N-Pantothenoylcysteine -> N-((R)-4-Phosphopantothenoyl)-L-cysteine + ADP C10H12N5O10P2 + H+  (cytosol)
   Genes: ABAYE3016

11. ATP:pantetheine 4'-phosphotransferase, EC 2.7.1.33, 2.7.1.34
   ATP C10H12N5O13P3 + Pantetheine -> ADP C10H12N5O10P2 + H+ + Pantetheine 4'-phosphate  (cytosol)
   Genes: ABAYE3016

Genes: ABAYE2836, ABAYE3239, ABAYE3240, ABAYE3175, ABAYE3238, ABAYE3174, ABAYE3016, ABAYE0524, ABAYE2969, ABAYE3447